Ribosome - Streptococcus suis YB51 (serotype 3)
KEGG pathway ssuy03010
Organism: Streptococcus suis YB51 (serotype 3) (Prokaryotes > Bacteria > Bacilli > Streptococcus)
The steps and any description are KEGG's general ones. This genome's genes are matched to them by orthology.
Class: Genetic Information Processing > Translation

Genes:
- YB51_10065: 16S ribosomal RNA [K01977]
- YB51_10165: 16S ribosomal RNA [K01977]
- YB51_10250: 16S ribosomal RNA [K01977]
- YB51_10280: 16S ribosomal RNA [K01977]
- YB51_10075: 23S ribosomal RNA [K01980]
- YB51_10175: 23S ribosomal RNA [K01980]
- YB51_10260: 23S ribosomal RNA [K01980]
- YB51_10290: 23S ribosomal RNA [K01980]
- YB51_10080: 5S ribosomal RNA [K01985]
- YB51_10180: 5S ribosomal RNA [K01985]
- YB51_10265: 5S ribosomal RNA [K01985]
- YB51_10295: 5S ribosomal RNA [K01985]
- YB51_4495: SSU ribosomal protein S1p [K02945]
- YB51_8985: SSU ribosomal protein S2p (SAe) [K02967]
- YB51_0410: SSU ribosomal protein S3p (S3e) [K02982]
- YB51_9820: SSU ribosomal protein S4p (S9e) [K02986]
- YB51_0465: SSU ribosomal protein S5p (S2e) [K02988]
- YB51_8230: SSU ribosomal protein S6p [K02990]
- YB51_0760: SSU ribosomal protein S7p (S5e) [K02992]
- YB51_0445: SSU ribosomal protein S8p (S15Ae) [K02994]
- YB51_8670: SSU ribosomal protein S9p (S16e) [K02996]
- YB51_0375: SSU ribosomal protein S10p (S20e) [K02946]
- YB51_0500: SSU ribosomal protein S11p (S14e) [K02948]
- YB51_0755: SSU ribosomal protein S12p (S23e) [K02950]
- YB51_0495: SSU ribosomal protein S13p (S18e) [K02952]
- YB51_6790: SSU ribosomal protein S14p (S29e) / SSU ribosomal protein S14p (S29e), zinc-independent [K02954]
- YB51_8750: SSU ribosomal protein S15p (S13e) [K02956]
- YB51_4605: SSU ribosomal protein S16p [K02959]
- YB51_0425: SSU ribosomal protein S17p (S11e) [K02961]
- YB51_8220: SSU ribosomal protein S18p / SSU ribosomal protein S18p, zinc-independent [K02963]
- YB51_0400: SSU ribosomal protein S19p (S15e) [K02965]
- YB51_5505: SSU ribosomal protein S20p [K02968]
- YB51_6415: SSU ribosomal protein S21p [K02970]
- YB51_3250: LSU ribosomal protein L1p (L10Ae) [K02863]
- YB51_0395: LSU ribosomal protein L2p (L8e) [K02886]
- YB51_0380: LSU ribosomal protein L3p (L3e) [K02906]
- YB51_0385: LSU ribosomal protein L4p (L1e) [K02926]
- YB51_0440: LSU ribosomal protein L5p (L11e) [K02931]
- YB51_0455: LSU ribosomal protein L6p (L9e) [K02933]
- YB51_9835: LSU ribosomal protein L9p [K02939]
- YB51_5050: LSU ribosomal protein L10p (P0) [K02864]
- YB51_3245: LSU ribosomal protein L11p (L12e) [K02867]
- YB51_5045: LSU ribosomal protein L7/L12 (P1/P2) [K02935]
- YB51_8675: LSU ribosomal protein L13p (L13Ae) [K02871]
- YB51_0430: LSU ribosomal protein L14p (L23e) [K02874]
- YB51_0475: LSU ribosomal protein L15p (L27Ae) [K02876]
- YB51_0415: LSU ribosomal protein L16p (L10e) [K02878]
- YB51_0510: LSU ribosomal protein L17p [K02879]
- YB51_0460: LSU ribosomal protein L18p (L5e) [K02881]
- YB51_1770: LSU ribosomal protein L19p [K02884]
- YB51_3550: LSU ribosomal protein L20p [K02887]
- YB51_4525: LSU ribosomal protein L21p [K02888]
- YB51_0405: LSU ribosomal protein L22p (L17e) [K02890]
- YB51_0390: LSU ribosomal protein L23p (L23Ae) [K02892]
- YB51_0435: LSU ribosomal protein L24p (L26e) [K02895]
- YB51_4530: LSU ribosomal protein L27p [K02899]
- YB51_1700: LSU ribosomal protein L28p [K02902]
- YB51_0420: LSU ribosomal protein L29p (L35e) [K02904]
- YB51_0470: LSU ribosomal protein L30p (L7e) [K02907]
- YB51_6770: LSU ribosomal protein L31p / LSU ribosomal protein L31p, zinc-independent [K02909]
- YB51_1380: LSU ribosomal protein L32p [K02911]
- YB51_1375: LSU ribosomal protein L33p / LSU ribosomal protein L33p, zinc-independent [K02913]
- YB51_9010: LSU ribosomal protein L33p / LSU ribosomal protein L33p, zinc-dependent [K02913]
- YB51_9265: LSU ribosomal protein L34p [K02914]
- YB51_3545: LSU ribosomal protein L35p [K02916]
